Geraniol degradation in Corynebacterium pseudotuberculosis (strain 1002)
Subsystem of Path2Models BMID000000142221, a genome-scale metabolic model of Corynebacterium pseudotuberculosis (strain 1002). It holds 1 reaction and 1 gene.
The model assigns no subsystems; reactions are grouped by the KEGG pathway of their KEGG reaction, so a group may be only a fragment of its pathway. Arrows are two-way because the pipeline did not curate directions.

1. 3-hydroxy-5-methylhex-4-enoyl-CoA hydro-lyase, EC 4.2.1.-, 4.2.1.17
   H2O + (2E)-5-methylhexa-2,4-dienoyl-CoA ⇌ 3-hydroxy-5-methylhex-4-enoyl-CoA  (intracellular)
   Genes: Cp1002_0610
   KEGG R08093